Inositol phosphate metabolism in Francisella sp. (strain TX077308)
Subsystem of Path2Models BMID000000141183, a genome-scale metabolic model of Francisella sp. (strain TX077308). It holds 9 reactions and 8 genes.
The model assigns no subsystems; reactions are grouped by the KEGG pathway of their KEGG reaction, so a group may be only a fragment of its pathway. Arrows are two-way because the pipeline did not curate directions.

reaction | equation | compartment | EC | gene rule | PMID
MNXR5115_i: D-glyceraldehyde-3-phosphate aldose-ketose-isomerase | glycerone phosphate ⇌ D-glyceraldehyde 3-phosphate | intracellular | 5.3.1.1 | F7308_0580 or MetaCyc_GHZ6_591_MONOMER | -
MNXR3546_i: 1D-myo-Inositol 3-phosphate phosphohydrolase | H2O + 1D-myo-inositol 3-phosphate(2-) ⇌ myo-inositol + phosphate | intracellular | 3.1.3.25 | F7308_0980 | -
MNXR3547_i: 1D-myo-Inositol 4-phosphate phosphohydrolase | H2O + 1D-myo-inositol 4-phosphate(2-) ⇌ myo-inositol + phosphate | intracellular | 3.1.3.25 | F7308_0980 | -
MNXR3107_i: myo-Inositol:oxygen oxidoreductase | H(+) + H2O + D-glucopyranuronate ⇌ myo-inositol + dioxygen | intracellular | 1.13.99.1 | F7308_1396 | -
MNXR3542_i: 1D-myo-Inositol 1-phosphate phosphohydrolase | H2O + 1D-myo-inositol 1-phosphate(2-) ⇌ myo-inositol + phosphate | intracellular | 3.1.3.25 | F7308_0980 or MetaCyc_GHZ6_1005_MONOMER | -
MNXR15313_i: 1-Phosphatidyl-D-myo-inositol inositolphosphohydrolase | H2O + a 1-phosphatidyl-1D-myo-inositol ⇌ 1,2-diacyl-sn-glycerol + 1D-myo-inositol 1-phosphate(2-) | intracellular | 3.1.4.3, 4.6.1.13 | F7308_0079 | -
MNXR54751_i: 1-Phosphatidyl-1D-myo-inositol-4,5-bisphosphate inositoltrisphosphohydrolase | H2O + 1-phosphatidyl-1D-myo-inositol 3,4-bisphosphate ⇌ H(+) + 1D-myo-inositol 1,4,5-trisphosphate + 1,2-diacyl-sn-glycerol | intracellular | 3.1.4.11 | - | -
MNXR3607_i: 3-Oxopropanoate:NAD+ oxidoreductase (decarboxylating, CoA-acetylating) | CoA + 3-oxopropanoate + NAD(+) ⇌ NADH(2-) + CO(2) + acetyl-CoA(4-) | intracellular | 1.2.1.-, 1.2.1.18, 1.2.1.27 | F7308_1668 or MetaCyc_GHZ6_1702_MONOMER | -
MNXR5704_i: 3-Oxopropanoate:NADP+ oxidoreductase (decarboxylating, CoA-acetylating) | CO(2) + acetyl-CoA(4-) + NADPH ⇌ CoA + 3-oxopropanoate + NADP(+) | intracellular | 1.2.1.-, 1.2.1.18 | F7308_1668 | -